One subsystem of EL (cumbof/muODE), a genome-scale metabolic model of an organism or community that the file does not name: 4 reactions and 3 genes.

reaction | equation | compartment | EC | gene rule | PMID
UDP-N-acetyl-D-glucosamine 2-epimerase | H2O + UDP-N-acetylglucosamine -> UDP + N-Acetyl-D-mannosamine | cytosol | 5.1.3.14 | - | -
UDP-N-acetyl-D-glucosamine 2-epimerase | UDP-N-acetylglucosamine <-> UDP-N-acetyl-D-mannosamine | cytosol | 5.1.3.14 | CP001726_1_1599 or CP001726_1_2436 | -
N-acetyl-D-mannosamine N-acetylmannosaminohydrolase | H2O + UDP-N-acetyl-D-mannosamine -> UDP + N-Acetyl-D-mannosamine | cytosol | 5.1.3.14 | CP001726_1_1599 or CP001726_1_2436 | -
UDP-N-acetyl-D-mannosamine:NAD+ 1-oxidoreductase | H2O + 2 NAD + UDP-N-acetyl-D-mannosamine <-> 3 H+ + 2 NADH + UDP-N-acetyl-D-mannosaminouronate | cytosol | 1.1.1.336 | CP001726_1_637 | -

Subsystem: UDP-N-acetyl-alpha-D-mannosaminouronate biosynthesis